USDA110_model (diCenzo-Lab/011_2023_Soybean_FBA): bja00250
Organism: an organism or community that the file does not name
11 reactions and 14 genes.

reaction | equation | compartment | EC | gene rule | PMID
IMP:L-aspartate ligase (GDP-forming) | L-Aspartate + GTP + IMP -> 2 H+ + Phosphate + GDP + N6-(1,2-Dicarboxyethyl)-AMP | cytoplasm | 6.3.4.4 | bll7052 | -
N6-(1,2-dicarboxyethyl)AMP AMP-lyase (fumarate-forming) | N6-(1,2-Dicarboxyethyl)-AMP <-> AMP + Fumarate | cytoplasm | 4.3.2.2 | blr5690 | -
L-aspartate 4-carboxy-lyase (L-alanine-forming) | H+ + L-Aspartate -> CO2 + L-Alanine | cytoplasm | 4.1.1.12 | blr3477 | -
L-Alanine:glyoxylate aminotransferase | L-Alanine + Glyoxylate <-> Pyruvate + Glycine | cytoplasm | 2.6.1.44 | bll6037 or bll6039 or blr0373 | -
L-Alanine:NAD+ oxidoreductase (deaminating) | H+ + NADH + Pyruvate + NH3 -> H2O + NAD+ + L-Alanine | cytoplasm | 1.4.1.1 | blr1738 or blr3179 | -
L-Aspartic acid:oxygen oxidoreductase (deaminating) | H2O + O2 + L-Aspartate -> Hydrogen peroxide + Oxaloacetate + NH3 | cytoplasm | 1.4.3.16 | bll2541 | -
aspartate racemase | L-Aspartate -> D-Aspartate | cytoplasm | 5.1.1.13 | bll8154 | -
D-Aspartate:oxygen oxidoreductase (deaminating) | H2O + O2 + D-Aspartate -> Hydrogen peroxide + Oxaloacetate + NH3 | cytoplasm | 1.4.3.1, 1.4.3.15 | - | -
hydrogen-carbonate:L-glutamine amido-ligase (ADP-forming, carbamate-phosphorylating) | H2O + 2 ATP + Bicarbonate + L-Glutamine -> 2 H+ + L-Glutamate + Phosphate + 2 ADP + Carbamoyl phosphate | cytoplasm | 6.3.5.5 | blr7371 and blr7377 | -
carbamoyl-phosphate:L-aspartate carbamoyltransferase | L-Aspartate + Carbamoyl phosphate -> H+ + Phosphate + N-Carbamoyl-L-aspartate | cytoplasm | 2.1.3.2 | blr5099 | -
5-phosphoribosylamine:diphosphate phospho-alpha-D-ribosyltransferase (glutamate-amidating) | H2O + L-Glutamine + 5-Phospho-alpha-D-ribose 1-diphosphate -> L-Glutamate + Diphosphate + 5-Phospho-beta-D-ribosylamine | cytoplasm | 2.4.2.14 | bll4060 | -